Methionine Metabolism in an organism or community that the file does not name
Subsystem of NceranaeBRL01 (maureencarey/paradigm), a genome-scale metabolic model of an organism or community that the file does not name. It holds 4 reactions and 2 genes.
The model file names no subsystems; reactions are grouped by the subsystem or pathway that their identifiers have in BiGG, VMH, KEGG or MetaCyc, so a group may be only a fragment of its pathway.

reaction | equation | compartment | EC | gene rule | PMID
METAT: Methionine adenosyltransferase | ATP + H2O + L-Methionine → S-Adenosyl-L-methionine + Phosphate + Diphosphate | cytosol | 2.5.1.6 | NCER_100321-t26_1-p1 | -
DIPS: Diphthine synthase | S-Adenosyl-L-methionine + 2 3 Carboxy 3 aminopropyl L histidine → S-Adenosyl-L-homocysteine + 2 3 Carboxy 3 methylammonio propyl L histidine + H+ | cytosol | 2.1.1.98 | NCER_101909-t26_1-p1 | -
AHCi: Adenosylhomocysteinase | S-Adenosyl-L-homocysteine + H2O → Adenosine + L-Homocysteine | cytosol | 3.3.1.1 | - | -
HCYSMT: Homocysteine S-methyltransferase | S-Adenosyl-L-methionine + L-Homocysteine → S-Adenosyl-L-homocysteine + H+ + L-Methionine | cytosol | 2.1.1.10 | - | -

Genes: NCER_100321-t26_1-p1, NCER_101909-t26_1-p1